Fatty acid metabolism - Anser brachyrhynchus (Pink-footed goose)
KEGG pathway abrc01212
Organism: Anser brachyrhynchus (Pink-footed goose)
The steps and any description are KEGG's general ones. This genome's genes are matched to them by orthology.
Only part of this genome's gene assignments is listed here.
Class: Pathway map

Fatty acid biosynthesis, elongation (module M00083, complete in this genome)
1) Acetyl-[acyl-carrier protein] + Malonyl-[acyl-carrier protein] => Acetoacetyl-[acp]. Acetyl-[acyl-carrier protein] + Malonyl-[acyl-carrier protein] <=> Acetoacetyl-[acp] + CO2 + Acyl-carrier protein (R04355, EC 2.3.1.179, 2.3.1.85). Catalysed by fatty acid synthase, animal type: FASN (308179712); 3-oxoacyl-[acyl-carrier-protein] synthase II: OXSM (308189283).
2) Acetoacetyl-[acp] => (3R)-3-Hydroxybutanoyl-[acyl-carrier protein]. (3R)-3-Hydroxybutanoyl-[acyl-carrier protein] + NADP+ <=> Acetoacetyl-[acp] + NADPH + H+ (R04533, EC 2.3.1.85). Catalysed by fatty acid synthase, animal type: FASN.
3) (3R)-3-Hydroxybutanoyl-[acyl-carrier protein] => But-2-enoyl-[acyl-carrier protein]. (3R)-3-Hydroxybutanoyl-[acyl-carrier protein] <=> But-2-enoyl-[acyl-carrier protein] + H2O (R04428, EC 2.3.1.85). Catalysed by fatty acid synthase, animal type: FASN.
4) But-2-enoyl-[acyl-carrier protein] => Butyryl-[acp]. Butyryl-[acp] + NADP+ <=> But-2-enoyl-[acyl-carrier protein] + NADPH + H+ (R04430, EC 2.3.1.85, 1.3.1.-). Catalysed by fatty acid synthase, animal type: FASN; mitochondrial enoyl-[acyl-carrier protein] reductase / trans-2-enoyl-CoA reductase: MECR (308182313).
5) Butyryl-[acp] + Malonyl-[acyl-carrier protein] => 3-Oxohexanoyl-[acp]. Butyryl-[acp] + Malonyl-[acyl-carrier protein] <=> 3-Oxohexanoyl-[acp] + CO2 + Acyl-carrier protein (R04952, EC 2.3.1.179, 2.3.1.85). Catalysed by fatty acid synthase, animal type: FASN; 3-oxoacyl-[acyl-carrier-protein] synthase II: OXSM.
6) 3-Oxohexanoyl-[acp] => (3R)-3-Hydroxyhexanoyl-[acyl-carrier protein]. (3R)-3-Hydroxyhexanoyl-[acyl-carrier protein] + NADP+ <=> 3-Oxohexanoyl-[acp] + NADPH + H+ (R04953, EC 2.3.1.85). Catalysed by fatty acid synthase, animal type: FASN.
7) (3R)-3-Hydroxyhexanoyl-[acyl-carrier protein] => trans-Hex-2-enoyl-[acp]. (3R)-3-Hydroxyhexanoyl-[acyl-carrier protein] <=> trans-Hex-2-enoyl-[acp] + H2O (R04954, EC 2.3.1.85). Catalysed by fatty acid synthase, animal type: FASN.
8) trans-Hex-2-enoyl-[acp] => Hexanoyl-[acp]. Hexanoyl-[acp] + NADP+ <=> trans-Hex-2-enoyl-[acp] + NADPH + H+ (R04956, EC 2.3.1.85, 1.3.1.-). Catalysed by fatty acid synthase, animal type: FASN; mitochondrial enoyl-[acyl-carrier protein] reductase / trans-2-enoyl-CoA reductase: MECR.
9) Hexanoyl-[acp] + Malonyl-[acyl-carrier protein] => 3-Oxooctanoyl-[acp]. Hexanoyl-[acp] + Malonyl-[acyl-carrier protein] <=> 3-Oxooctanoyl-[acp] + CO2 + Acyl-carrier protein (R04957, EC 2.3.1.179, 2.3.1.85). Catalysed by fatty acid synthase, animal type: FASN; 3-oxoacyl-[acyl-carrier-protein] synthase II: OXSM.
10) 3-Oxooctanoyl-[acp] => (3R)-3-Hydroxyoctanoyl-[acyl-carrier protein]. (3R)-3-Hydroxyoctanoyl-[acyl-carrier protein] + NADP+ <=> 3-Oxooctanoyl-[acp] + NADPH + H+ (R04536, EC 2.3.1.85). Catalysed by fatty acid synthase, animal type: FASN.
11) (3R)-3-Hydroxyoctanoyl-[acyl-carrier protein] => trans-Oct-2-enoyl-[acp]. (3R)-3-Hydroxyoctanoyl-[acyl-carrier protein] <=> trans-Oct-2-enoyl-[acp] + H2O (R04537, EC 2.3.1.85). Catalysed by fatty acid synthase, animal type: FASN.
12) trans-Oct-2-enoyl-[acp] => Octanoyl-[acp]. Octanoyl-[acp] + NADP+ <=> trans-Oct-2-enoyl-[acp] + NADPH + H+ (R04959, EC 2.3.1.85, 1.3.1.-). Catalysed by fatty acid synthase, animal type: FASN; mitochondrial enoyl-[acyl-carrier protein] reductase / trans-2-enoyl-CoA reductase: MECR.
13) Octanoyl-[acp] + Malonyl-[acyl-carrier protein] => 3-Oxodecanoyl-[acp]. Octanoyl-[acp] + Malonyl-[acyl-carrier protein] <=> 3-Oxodecanoyl-[acp] + CO2 + Acyl-carrier protein (R04960, EC 2.3.1.179, 2.3.1.85). Catalysed by fatty acid synthase, animal type: FASN; 3-oxoacyl-[acyl-carrier-protein] synthase II: OXSM.
14) 3-Oxodecanoyl-[acp] => (3R)-3-Hydroxydecanoyl-[acyl-carrier protein]. (3R)-3-Hydroxydecanoyl-[acyl-carrier protein] + NADP+ <=> 3-Oxodecanoyl-[acp] + NADPH (R04534, EC 2.3.1.85). Catalysed by fatty acid synthase, animal type: FASN.
15) (3R)-3-Hydroxydecanoyl-[acyl-carrier protein] => trans-Dec-2-enoyl-[acp]. (3R)-3-Hydroxydecanoyl-[acyl-carrier protein] <=> trans-Dec-2-enoyl-[acp] + H2O (R04535, EC 2.3.1.85). Catalysed by fatty acid synthase, animal type: FASN.
16) trans-Dec-2-enoyl-[acp] => Decanoyl-[acp]. Decanoyl-[acp] + NADP+ <=> trans-Dec-2-enoyl-[acp] + NADPH + H+ (R04962, EC 2.3.1.85, 1.3.1.-). Catalysed by fatty acid synthase, animal type: FASN; mitochondrial enoyl-[acyl-carrier protein] reductase / trans-2-enoyl-CoA reductase: MECR.
17) Decanoyl-[acp] + Malonyl-[acyl-carrier protein] => 3-Oxododecanoyl-[acp]. Decanoyl-[acp] + Malonyl-[acyl-carrier protein] <=> 3-Oxododecanoyl-[acp] + CO2 + Acyl-carrier protein (R04963, EC 2.3.1.179, 2.3.1.85). Catalysed by fatty acid synthase, animal type: FASN; 3-oxoacyl-[acyl-carrier-protein] synthase II: OXSM.
18) 3-Oxododecanoyl-[acp] => (3R)-3-Hydroxydodecanoyl-[acyl-carrier protein]. (3R)-3-Hydroxydodecanoyl-[acyl-carrier protein] + NADP+ <=> 3-Oxododecanoyl-[acp] + NADPH + H+ (R04964, EC 2.3.1.85). Catalysed by fatty acid synthase, animal type: FASN.
19) (3R)-3-Hydroxydodecanoyl-[acyl-carrier protein] => trans-Dodec-2-enoyl-[acp]. (3R)-3-Hydroxydodecanoyl-[acyl-carrier protein] <=> trans-Dodec-2-enoyl-[acp] + H2O (R04965, EC 2.3.1.85). Catalysed by fatty acid synthase, animal type: FASN.
20) trans-Dodec-2-enoyl-[acp] => Dodecanoyl-[acyl-carrier protein]. Dodecanoyl-[acyl-carrier protein] + NADP+ <=> trans-Dodec-2-enoyl-[acp] + NADPH + H+ (R04725, EC 2.3.1.85, 1.3.1.-). Catalysed by fatty acid synthase, animal type: FASN; mitochondrial enoyl-[acyl-carrier protein] reductase / trans-2-enoyl-CoA reductase: MECR.
21) Dodecanoyl-[acyl-carrier protein] + Malonyl-[acyl-carrier protein] => 3-Oxotetradecanoyl-[acp]. Dodecanoyl-[acyl-carrier protein] + Malonyl-[acyl-carrier protein] <=> 3-Oxotetradecanoyl-[acp] + CO2 + Acyl-carrier protein (R04726, EC 2.3.1.179, 2.3.1.85). Catalysed by fatty acid synthase, animal type: FASN; 3-oxoacyl-[acyl-carrier-protein] synthase II: OXSM.
22) 3-Oxotetradecanoyl-[acp] => (3R)-3-Hydroxytetradecanoyl-[acyl-carrier protein]. (3R)-3-Hydroxytetradecanoyl-[acyl-carrier protein] + NADP+ <=> 3-Oxotetradecanoyl-[acp] + NADPH + H+ (R04566, EC 2.3.1.85). Catalysed by fatty acid synthase, animal type: FASN.
23) (3R)-3-Hydroxytetradecanoyl-[acyl-carrier protein] => trans-Tetradec-2-enoyl-[acp]. (3R)-3-Hydroxytetradecanoyl-[acyl-carrier protein] <=> trans-Tetradec-2-enoyl-[acp] + H2O (R04568, EC 2.3.1.85). Catalysed by fatty acid synthase, animal type: FASN.
24) trans-Tetradec-2-enoyl-[acp] => Tetradecanoyl-[acp]. Tetradecanoyl-[acp] + NADP+ <=> trans-Tetradec-2-enoyl-[acp] + NADPH + H+ (R04967, EC 2.3.1.85, 1.3.1.-). Catalysed by fatty acid synthase, animal type: FASN; mitochondrial enoyl-[acyl-carrier protein] reductase / trans-2-enoyl-CoA reductase: MECR.
25) Tetradecanoyl-[acp] + Malonyl-[acyl-carrier protein] => 3-Oxohexadecanoyl-[acp]. Tetradecanoyl-[acp] + Malonyl-[acyl-carrier protein] <=> 3-Oxohexadecanoyl-[acp] + CO2 + Acyl-carrier protein (R04968, EC 2.3.1.179, 2.3.1.85). Catalysed by fatty acid synthase, animal type: FASN; 3-oxoacyl-[acyl-carrier-protein] synthase II: OXSM.
26) 3-Oxohexadecanoyl-[acp] => (3R)-3-Hydroxypalmitoyl-[acyl-carrier protein]. (3R)-3-Hydroxypalmitoyl-[acyl-carrier protein] + NADP+ <=> 3-Oxohexadecanoyl-[acp] + NADPH + H+ (R04543, EC 2.3.1.85). Catalysed by fatty acid synthase, animal type: FASN.
27) (3R)-3-Hydroxypalmitoyl-[acyl-carrier protein] => trans-Hexadec-2-enoyl-[acp]. (3R)-3-Hydroxypalmitoyl-[acyl-carrier protein] <=> trans-Hexadec-2-enoyl-[acp] + H2O (R04544, EC 2.3.1.85). Catalysed by fatty acid synthase, animal type: FASN.
28) trans-Hexadec-2-enoyl-[acp] => Hexadecanoyl-[acp]. Hexadecanoyl-[acp] + NADP+ <=> trans-Hexadec-2-enoyl-[acp] + NADPH + H+ (R04970, EC 2.3.1.85, 1.3.1.-). Catalysed by fatty acid synthase, animal type: FASN; mitochondrial enoyl-[acyl-carrier protein] reductase / trans-2-enoyl-CoA reductase: MECR.

beta-Oxidation (module M00087, complete in this genome)
1) Palmitoyl-CoA => trans-Hexadec-2-enoyl-CoA. Palmitoyl-CoA + FAD <=> trans-Hexadec-2-enoyl-CoA + FADH2 (R01279, EC 1.3.3.6, 1.3.8.7). Catalysed by acyl-CoA oxidase: ACOX1 (308179959), ACOX3 (308194324); acyl-CoA dehydrogenase: ACADM (308184325).
2) trans-Hexadec-2-enoyl-CoA <=> (S)-3-Hydroxyhexadecanoyl-CoA. (S)-3-Hydroxyhexadecanoyl-CoA <=> trans-Hexadec-2-enoyl-CoA + H2O (R04738, EC 4.2.1.17). Catalysed by enoyl-CoA hydratase: ECHS1 (308197691); enoyl-CoA hydratase / 3-hydroxyacyl-CoA dehydrogenase / 3,2-trans-enoyl-CoA isomerase: EHHADH (308199659); enoyl-CoA hydratase / long-chain 3-hydroxyacyl-CoA dehydrogenase: HADHA (308191620).
3) (S)-3-Hydroxyhexadecanoyl-CoA <=> 3-Oxopalmitoyl-CoA. (S)-3-Hydroxyhexadecanoyl-CoA + NAD+ <=> 3-Oxopalmitoyl-CoA + NADH + H+ (R04737, EC 1.1.1.211, 1.1.1.35). Catalysed by enoyl-CoA hydratase / 3-hydroxyacyl-CoA dehydrogenase / 3,2-trans-enoyl-CoA isomerase: EHHADH; enoyl-CoA hydratase / long-chain 3-hydroxyacyl-CoA dehydrogenase: HADHA.
4) 3-Oxopalmitoyl-CoA <=> Tetradecanoyl-CoA + Acetyl-CoA. Tetradecanoyl-CoA + Acetyl-CoA <=> CoA + 3-Oxopalmitoyl-CoA (R03991, EC 2.3.1.16). Catalysed by acetyl-CoA acyltransferase 2: ACAA2 (308184753).
5) Tetradecanoyl-CoA => trans-Tetradec-2-enoyl-CoA. Tetradecanoyl-CoA + FAD <=> trans-Tetradec-2-enoyl-CoA + FADH2 (R03990, EC 1.3.3.6, 1.3.8.7). Catalysed by acyl-CoA oxidase: ACOX1, ACOX3; acyl-CoA dehydrogenase: ACADM.
6) trans-Tetradec-2-enoyl-CoA <=> (S)-3-Hydroxytetradecanoyl-CoA. (S)-3-Hydroxytetradecanoyl-CoA <=> trans-Tetradec-2-enoyl-CoA + H2O (R04740, EC 4.2.1.17). Catalysed by enoyl-CoA hydratase: ECHS1; enoyl-CoA hydratase / 3-hydroxyacyl-CoA dehydrogenase / 3,2-trans-enoyl-CoA isomerase: EHHADH; enoyl-CoA hydratase / long-chain 3-hydroxyacyl-CoA dehydrogenase: HADHA.
7) (S)-3-Hydroxytetradecanoyl-CoA <=> 3-Oxotetradecanoyl-CoA. (S)-3-Hydroxytetradecanoyl-CoA + NAD+ <=> 3-Oxotetradecanoyl-CoA + NADH (R04739, EC 1.1.1.211, 1.1.1.35). Catalysed by enoyl-CoA hydratase / 3-hydroxyacyl-CoA dehydrogenase / 3,2-trans-enoyl-CoA isomerase: EHHADH; enoyl-CoA hydratase / long-chain 3-hydroxyacyl-CoA dehydrogenase: HADHA.
8) 3-Oxotetradecanoyl-CoA <=> Lauroyl-CoA + Acetyl-CoA. Lauroyl-CoA + Acetyl-CoA <=> CoA + 3-Oxotetradecanoyl-CoA (R03858, EC 2.3.1.16). Catalysed by acetyl-CoA acyltransferase 2: ACAA2.
9) Lauroyl-CoA => 2-trans-Dodecenoyl-CoA. Lauroyl-CoA + FAD <=> 2-trans-Dodecenoyl-CoA + FADH2 (R03857, EC 1.3.3.6, 1.3.8.7). Catalysed by acyl-CoA oxidase: ACOX1, ACOX3; acyl-CoA dehydrogenase: ACADM.
10) 2-trans-Dodecenoyl-CoA <=> (S)-3-Hydroxydodecanoyl-CoA. (S)-3-Hydroxydodecanoyl-CoA <=> 2-trans-Dodecenoyl-CoA + H2O (R04170, EC 4.2.1.17). Catalysed by enoyl-CoA hydratase: ECHS1; enoyl-CoA hydratase / 3-hydroxyacyl-CoA dehydrogenase / 3,2-trans-enoyl-CoA isomerase: EHHADH; enoyl-CoA hydratase / long-chain 3-hydroxyacyl-CoA dehydrogenase: HADHA.
11) (S)-3-Hydroxydodecanoyl-CoA <=> 3-Oxododecanoyl-CoA. (S)-3-Hydroxydodecanoyl-CoA + NAD+ <=> 3-Oxododecanoyl-CoA + NADH + H+ (R04741, EC 1.1.1.211, 1.1.1.35). Catalysed by enoyl-CoA hydratase / 3-hydroxyacyl-CoA dehydrogenase / 3,2-trans-enoyl-CoA isomerase: EHHADH; enoyl-CoA hydratase / long-chain 3-hydroxyacyl-CoA dehydrogenase: HADHA.
12) 3-Oxododecanoyl-CoA <=> Decanoyl-CoA + Acetyl-CoA. Decanoyl-CoA + Acetyl-CoA <=> CoA + 3-Oxododecanoyl-CoA (R04742, EC 2.3.1.16). Catalysed by acetyl-CoA acyltransferase 2: ACAA2.
13) Decanoyl-CoA => trans-Dec-2-enoyl-CoA. Decanoyl-CoA + FAD <=> trans-Dec-2-enoyl-CoA + FADH2 (R04754, EC 1.3.3.6, 1.3.8.7). Catalysed by acyl-CoA oxidase: ACOX1, ACOX3; acyl-CoA dehydrogenase: ACADM.
14) trans-Dec-2-enoyl-CoA <=> (S)-Hydroxydecanoyl-CoA. (S)-Hydroxydecanoyl-CoA <=> trans-Dec-2-enoyl-CoA + H2O (R04744, EC 4.2.1.17). Catalysed by enoyl-CoA hydratase: ECHS1; enoyl-CoA hydratase / 3-hydroxyacyl-CoA dehydrogenase / 3,2-trans-enoyl-CoA isomerase: EHHADH; enoyl-CoA hydratase / long-chain 3-hydroxyacyl-CoA dehydrogenase: HADHA.
15) (S)-Hydroxydecanoyl-CoA <=> 3-Oxodecanoyl-CoA. (S)-Hydroxydecanoyl-CoA + NAD+ <=> 3-Oxodecanoyl-CoA + NADH + H+ (R04743, EC 1.1.1.211, 1.1.1.35). Catalysed by enoyl-CoA hydratase / 3-hydroxyacyl-CoA dehydrogenase / 3,2-trans-enoyl-CoA isomerase: EHHADH; enoyl-CoA hydratase / long-chain 3-hydroxyacyl-CoA dehydrogenase: HADHA.
16) 3-Oxodecanoyl-CoA <=> Octanoyl-CoA + Acetyl-CoA. Octanoyl-CoA + Acetyl-CoA <=> CoA + 3-Oxodecanoyl-CoA (R03778, EC 2.3.1.16). Catalysed by acetyl-CoA acyltransferase 2: ACAA2.
17) Octanoyl-CoA => trans-Oct-2-enoyl-CoA. Octanoyl-CoA + FAD <=> trans-Oct-2-enoyl-CoA + FADH2 (R03777, EC 1.3.3.6, 1.3.8.7). Catalysed by acyl-CoA oxidase: ACOX1, ACOX3; acyl-CoA dehydrogenase: ACADM.
18) trans-Oct-2-enoyl-CoA <=> (S)-3-Hydroxyoctanoyl-CoA. (S)-3-Hydroxyoctanoyl-CoA <=> trans-Oct-2-enoyl-CoA + H2O (R04746, EC 4.2.1.17). Catalysed by enoyl-CoA hydratase: ECHS1; enoyl-CoA hydratase / 3-hydroxyacyl-CoA dehydrogenase / 3,2-trans-enoyl-CoA isomerase: EHHADH; enoyl-CoA hydratase / long-chain 3-hydroxyacyl-CoA dehydrogenase: HADHA.
19) (S)-3-Hydroxyoctanoyl-CoA <=> 3-Oxooctanoyl-CoA. (S)-3-Hydroxyoctanoyl-CoA + NAD+ <=> 3-Oxooctanoyl-CoA + NADH + H+ (R04745, EC 1.1.1.211, 1.1.1.35). Catalysed by enoyl-CoA hydratase / 3-hydroxyacyl-CoA dehydrogenase / 3,2-trans-enoyl-CoA isomerase: EHHADH; enoyl-CoA hydratase / long-chain 3-hydroxyacyl-CoA dehydrogenase: HADHA.
20) 3-Oxooctanoyl-CoA <=> Hexanoyl-CoA + Acetyl-CoA. Hexanoyl-CoA + Acetyl-CoA <=> CoA + 3-Oxooctanoyl-CoA (R04747, EC 2.3.1.16). Catalysed by acetyl-CoA acyltransferase 2: ACAA2.
21) Hexanoyl-CoA => trans-Hex-2-enoyl-CoA. Hexanoyl-CoA + FAD <=> trans-Hex-2-enoyl-CoA + FADH2 (R04751, EC 1.3.3.6, 1.3.8.7). Catalysed by acyl-CoA oxidase: ACOX1, ACOX3; acyl-CoA dehydrogenase: ACADM.
22) trans-Hex-2-enoyl-CoA <=> (S)-Hydroxyhexanoyl-CoA. (S)-Hydroxyhexanoyl-CoA <=> trans-Hex-2-enoyl-CoA + H2O (R04749, EC 4.2.1.17). Catalysed by enoyl-CoA hydratase: ECHS1; enoyl-CoA hydratase / 3-hydroxyacyl-CoA dehydrogenase / 3,2-trans-enoyl-CoA isomerase: EHHADH; enoyl-CoA hydratase / long-chain 3-hydroxyacyl-CoA dehydrogenase: HADHA.
23) (S)-Hydroxyhexanoyl-CoA <=> 3-Oxohexanoyl-CoA. (S)-Hydroxyhexanoyl-CoA + NAD+ <=> 3-Oxohexanoyl-CoA + NADH + H+ (R04748, EC 1.1.1.211, 1.1.1.35). Catalysed by enoyl-CoA hydratase / 3-hydroxyacyl-CoA dehydrogenase / 3,2-trans-enoyl-CoA isomerase: EHHADH; enoyl-CoA hydratase / long-chain 3-hydroxyacyl-CoA dehydrogenase: HADHA.
24) 3-Oxohexanoyl-CoA <=> Butanoyl-CoA + Acetyl-CoA. Acetyl-CoA + Butanoyl-CoA <=> CoA + 3-Oxohexanoyl-CoA (R01177, EC 2.3.1.16). Catalysed by acetyl-CoA acyltransferase 2: ACAA2.
25) Butanoyl-CoA <=> Crotonoyl-CoA. Butanoyl-CoA + FAD <=> FADH2 + Crotonoyl-CoA (R01175, EC 1.3.3.6, 1.3.8.7). Catalysed by acyl-CoA oxidase: ACOX1, ACOX3; acyl-CoA dehydrogenase: ACADM.
26) Crotonoyl-CoA <=> (S)-3-Hydroxybutanoyl-CoA. (S)-3-Hydroxybutanoyl-CoA <=> Crotonoyl-CoA + H2O (R03026, EC 4.2.1.17). Catalysed by enoyl-CoA hydratase: ECHS1; enoyl-CoA hydratase / 3-hydroxyacyl-CoA dehydrogenase / 3,2-trans-enoyl-CoA isomerase: EHHADH; enoyl-CoA hydratase / long-chain 3-hydroxyacyl-CoA dehydrogenase: HADHA.
27) (S)-3-Hydroxybutanoyl-CoA <=> Acetoacetyl-CoA. (S)-3-Hydroxybutanoyl-CoA + NAD+ <=> Acetoacetyl-CoA + NADH + H+ (R01975, EC 1.1.1.35). Catalysed by enoyl-CoA hydratase / 3-hydroxyacyl-CoA dehydrogenase / 3,2-trans-enoyl-CoA isomerase: EHHADH.
28) Acetoacetyl-CoA <=> Acetyl-CoA. 2 Acetyl-CoA <=> CoA + Acetoacetyl-CoA (R00238, EC 2.3.1.16). Catalysed by acetyl-CoA acyltransferase 2: ACAA2.

Fatty acid elongation in mitochondria (module M00085, complete in this genome)
1) Acyl-CoA + Acetyl-CoA => 3-Oxoacyl-CoA. Acyl-CoA + Acetyl-CoA <=> CoA + 3-Oxoacyl-CoA (R00391, EC 2.3.1.16). Catalysed by acetyl-CoA acyltransferase 2: ACAA2.
2) 3-Oxoacyl-CoA => (3S)-3-Hydroxyacyl-CoA. (3S)-3-Hydroxyacyl-CoA + NAD+ <=> 3-Oxoacyl-CoA + NADH + H+ (R01778, EC 1.1.1.211). Catalysed by enoyl-CoA hydratase / long-chain 3-hydroxyacyl-CoA dehydrogenase: HADHA.
3) (3S)-3-Hydroxyacyl-CoA => trans-2,3-Dehydroacyl-CoA. (3S)-3-Hydroxyacyl-CoA <=> trans-2,3-Dehydroacyl-CoA + H2O (R02685, EC 4.2.1.17). Catalysed by enoyl-CoA hydratase: ECHS1; enoyl-CoA hydratase / long-chain 3-hydroxyacyl-CoA dehydrogenase: HADHA.
4) trans-2,3-Dehydroacyl-CoA => Acyl-CoA. Acyl-CoA + NADP+ <=> trans-2,3-Dehydroacyl-CoA + NADPH + H+ (R07162, EC 1.3.1.38). Catalysed by mitochondrial enoyl-[acyl-carrier protein] reductase / trans-2-enoyl-CoA reductase: MECR.
5) From the substrate of step 1: Butanoyl-CoA + Acetyl-CoA <=> 3-Oxohexanoyl-CoA. Reaction R01177 (ACAA2), as in step 24 of module M00087.
6) 3-Oxohexanoyl-CoA <=> (S)-Hydroxyhexanoyl-CoA. Reaction R04748 (EHHADH, HADHA), as in step 23 of module M00087.
7) (S)-Hydroxyhexanoyl-CoA <=> trans-Hex-2-enoyl-CoA. Reaction R04749 (ECHS1, EHHADH, HADHA), as in step 22 of module M00087.
8) trans-Hex-2-enoyl-CoA => Hexanoyl-CoA. trans-Hex-2-enoyl-CoA + NADPH + H+ <=> Hexanoyl-CoA + NADP+ (R06985, EC 1.3.1.38). Catalysed by mitochondrial enoyl-[acyl-carrier protein] reductase / trans-2-enoyl-CoA reductase: MECR.
9) Hexanoyl-CoA + Acetyl-CoA <=> 3-Oxooctanoyl-CoA. Reaction R04747 (ACAA2), as in step 20 of module M00087.
10) 3-Oxooctanoyl-CoA <=> (S)-3-Hydroxyoctanoyl-CoA. Reaction R04745 (EHHADH, HADHA), as in step 19 of module M00087.
11) (S)-3-Hydroxyoctanoyl-CoA <=> trans-Oct-2-enoyl-CoA. Reaction R04746 (ECHS1, EHHADH, HADHA), as in step 18 of module M00087.
12) trans-Oct-2-enoyl-CoA => Octanoyl-CoA. Octanoyl-CoA + NADP+ <=> trans-Oct-2-enoyl-CoA + NADPH + H+ (R03776, EC 1.3.1.38). Catalysed by mitochondrial enoyl-[acyl-carrier protein] reductase / trans-2-enoyl-CoA reductase: MECR.
13) Octanoyl-CoA + Acetyl-CoA <=> 3-Oxodecanoyl-CoA. Reaction R03778 (ACAA2), as in step 16 of module M00087.
14) 3-Oxodecanoyl-CoA <=> (S)-Hydroxydecanoyl-CoA. Reaction R04743 (EHHADH, HADHA), as in step 15 of module M00087.
15) (S)-Hydroxydecanoyl-CoA <=> trans-Dec-2-enoyl-CoA. Reaction R04744 (ECHS1, EHHADH, HADHA), as in step 14 of module M00087.
16) trans-Dec-2-enoyl-CoA => Decanoyl-CoA. Decanoyl-CoA + NADP+ <=> trans-Dec-2-enoyl-CoA + NADPH + H+ (R04753, EC 1.3.1.38). Catalysed by mitochondrial enoyl-[acyl-carrier protein] reductase / trans-2-enoyl-CoA reductase: MECR.
17) Decanoyl-CoA + Acetyl-CoA <=> 3-Oxododecanoyl-CoA. Reaction R04742 (ACAA2), as in step 12 of module M00087.
18) 3-Oxododecanoyl-CoA <=> (S)-3-Hydroxydodecanoyl-CoA. Reaction R04741 (EHHADH, HADHA), as in step 11 of module M00087.
19) (S)-3-Hydroxydodecanoyl-CoA <=> 2-trans-Dodecenoyl-CoA. Reaction R04170 (ECHS1, EHHADH, HADHA), as in step 10 of module M00087.
20) 2-trans-Dodecenoyl-CoA => Lauroyl-CoA. Lauroyl-CoA + NADP+ <=> 2-trans-Dodecenoyl-CoA + NADPH + H+ (R03856, EC 1.3.1.38). Catalysed by mitochondrial enoyl-[acyl-carrier protein] reductase / trans-2-enoyl-CoA reductase: MECR.
21) Lauroyl-CoA + Acetyl-CoA <=> 3-Oxotetradecanoyl-CoA. Reaction R03858 (ACAA2), as in step 8 of module M00087.
22) 3-Oxotetradecanoyl-CoA <=> (S)-3-Hydroxytetradecanoyl-CoA. Reaction R04739 (EHHADH, HADHA), as in step 7 of module M00087.
23) (S)-3-Hydroxytetradecanoyl-CoA <=> trans-Tetradec-2-enoyl-CoA. Reaction R04740 (ECHS1, EHHADH, HADHA), as in step 6 of module M00087.
24) trans-Tetradec-2-enoyl-CoA => Tetradecanoyl-CoA. Tetradecanoyl-CoA + NADP+ <=> trans-Tetradec-2-enoyl-CoA + NADPH + H+ (R03989, EC 1.3.1.38). Catalysed by mitochondrial enoyl-[acyl-carrier protein] reductase / trans-2-enoyl-CoA reductase: MECR.
25) Tetradecanoyl-CoA + Acetyl-CoA <=> 3-Oxopalmitoyl-CoA. Reaction R03991 (ACAA2), as in step 4 of module M00087.
26) 3-Oxopalmitoyl-CoA <=> (S)-3-Hydroxyhexadecanoyl-CoA. Reaction R04737 (EHHADH, HADHA), as in step 3 of module M00087.
27) (S)-3-Hydroxyhexadecanoyl-CoA <=> trans-Hexadec-2-enoyl-CoA. Reaction R04738 (ECHS1, EHHADH, HADHA), as in step 2 of module M00087.
28) trans-Hexadec-2-enoyl-CoA => Palmitoyl-CoA. Palmitoyl-CoA + NADP+ <=> trans-Hexadec-2-enoyl-CoA + NADPH + H+ (R01278, EC 1.3.1.38). Catalysed by mitochondrial enoyl-[acyl-carrier protein] reductase / trans-2-enoyl-CoA reductase: MECR.

beta-Oxidation, peroxisome, VLCFA (module M00861, partly present)
1) (6Z,9Z,12Z,15Z,18Z,21Z)-Tetracosahexaenoyl-CoA => (2E,6Z,9Z,12Z,15Z,18Z,21Z)-Tetracosaheptaenoyl-CoA. (6Z,9Z,12Z,15Z,18Z,21Z)-Tetracosahexaenoyl-CoA + Oxygen <=> (2E,6Z,9Z,12Z,15Z,18Z,21Z)-Tetracosaheptaenoyl-CoA + Hydrogen peroxide (R07934, EC 1.3.3.6). Catalysed by acyl-CoA oxidase: ACOX1, ACOX3.
2) (2E,6Z,9Z,12Z,15Z,18Z,21Z)-Tetracosaheptaenoyl-CoA => (3R,6Z,9Z,12Z,15Z,18Z,21Z)-3-Hydroxytetracosahexaenoyl-CoA. Reaction R07935.
3) (3R,6Z,9Z,12Z,15Z,18Z,21Z)-3-Hydroxytetracosahexaenoyl-CoA => (6Z,9Z,12Z,15Z,18Z,21Z)-3-Oxotetracosahexaenoyl-CoA. Reaction R07936.
4) (6Z,9Z,12Z,15Z,18Z,21Z)-3-Oxotetracosahexaenoyl-CoA => (4Z,7Z,10Z,13Z,16Z,19Z)-Docosahexaenoyl-CoA. (4Z,7Z,10Z,13Z,16Z,19Z)-Docosahexaenoyl-CoA + Acetyl-CoA <=> CoA + (6Z,9Z,12Z,15Z,18Z,21Z)-3-Oxotetracosahexaenoyl-CoA (R07937, EC 2.3.1.176). Catalysed by sterol carrier protein 2: SCP2 (308199301).
5) New starting compound: (6Z,9Z,12Z,15Z,18Z)-Tetracosapentaenoyl-CoA => (2E,6Z,9Z,12Z,15Z,18Z)-Tetracosahexaenoyl-CoA. (6Z,9Z,12Z,15Z,18Z)-Tetracosapentaenoyl-CoA + Oxygen <=> (2E,6Z,9Z,12Z,15Z,18Z)-Tetracosahexaenoyl-CoA + Hydrogen peroxide (R07950, EC 1.3.3.6). Catalysed by acyl-CoA oxidase: ACOX1, ACOX3.
6) (2E,6Z,9Z,12Z,15Z,18Z)-Tetracosahexaenoyl-CoA => (3R,6Z,9Z,12Z,15Z,18Z)-3-Hydroxytetracosapentaenoyl-CoA. Reaction R07951.
7) (3R,6Z,9Z,12Z,15Z,18Z)-3-Hydroxytetracosapentaenoyl-CoA => (6Z,9Z,12Z,15Z,18Z)-3-Oxotetracosapentaenoyl-CoA. Reaction R07952.
8) (6Z,9Z,12Z,15Z,18Z)-3-Oxotetracosapentaenoyl-CoA => (4Z,7Z,10Z,13Z,16Z)-Docosapentaenoyl-CoA. (4Z,7Z,10Z,13Z,16Z)-Docosapentaenoyl-CoA + Acetyl-CoA <=> CoA + (6Z,9Z,12Z,15Z,18Z)-3-Oxotetracosapentaenoyl-CoA (R07953, EC 2.3.1.176). Catalysed by sterol carrier protein 2: SCP2.

Fatty acid biosynthesis, initiation (module M00082, partly present)
1) Acetyl-CoA => Malonyl-CoA. Reaction R00742.
2) Malonyl-CoA => Malonyl-[acyl-carrier protein]. Malonyl-CoA + Acyl-carrier protein <=> CoA + Malonyl-[acyl-carrier protein] (R01626, EC 2.3.1.85). Catalysed by fatty acid synthase, animal type: FASN.
3) From the substrate of step 1: Acetyl-CoA => Acetyl-[acyl-carrier protein]. Acetyl-CoA + Acyl-carrier protein <=> CoA + Acetyl-[acyl-carrier protein] (R01624, EC 2.3.1.85). Catalysed by fatty acid synthase, animal type: FASN.
4) Acetyl-[acyl-carrier protein] + Malonyl-[acyl-carrier protein] => Acetoacetyl-[acp]. Reaction R04355 (FASN, OXSM), as in step 1 of module M00083.

Further reactions
- Hexadecanoic acid => Palmitoyl-CoA. ATP + Hexadecanoic acid + CoA <=> AMP + Palmitoyl-CoA + Diphosphate (R01280, EC 6.2.1.3). Catalysed by long-chain-fatty-acid---CoA ligase: ACSL4 (308176991), ACSL6 (308177772), ACSL1 (308194349), ACSL5 (308197489), ACSL3 (308199488).
- Hexadecanoyl-[acp] => Hexadecanoic acid. Hexadecanoyl-[acp] + H2O <=> Acyl-carrier protein + Hexadecanoic acid (R01706, EC 2.3.1.85). Catalysed by fatty acid synthase, animal type: FASN.
- Hexadecanoyl-[acp] => 3-Oxostearoyl-[acp]. Hexadecanoyl-[acp] + Malonyl-[acyl-carrier protein] <=> 3-Oxostearoyl-[acp] + Acyl-carrier protein + CO2 (R07762, EC 2.3.1.179). Catalysed by 3-oxoacyl-[acyl-carrier-protein] synthase II: OXSM.
- Palmitoyl-CoA => Hexadecanoic acid. Palmitoyl-CoA + H2O <=> CoA + Hexadecanoic acid (R01274, EC 3.1.2.22). Catalysed by palmitoyl-protein thioesterase: PPT1 (308182415).
- (2E)-Octadecenoyl-CoA => Stearoyl-CoA. (2E)-Octadecenoyl-CoA + NADPH + H+ <=> Stearoyl-CoA + NADP+ (R07761, EC 1.3.1.93). Catalysed by very-long-chain enoyl-CoA reductase: TECR (308199170).
- Links Stearoyl-CoA and Oleoyl-CoA. Stearoyl-CoA + 2 Ferrocytochrome b5 + Oxygen + 2 H+ <=> Oleoyl-CoA + 2 Ferricytochrome b5 + 2 H2O (R02222, EC 1.14.19.1). Catalysed by stearoyl-CoA desaturase (Delta-9 desaturase): SCD (308197478).
- L-Palmitoylcarnitine => Palmitoyl-CoA. Palmitoyl-CoA + L-Carnitine <=> CoA + L-Palmitoylcarnitine (R01923, EC 2.3.1.21). Catalysed by carnitine O-palmitoyltransferase 2: CPT2 (308199294); carnitine O-palmitoyltransferase 1, muscle isoform: CPT1B (308196880).

Modules complete in this genome
- beta-Oxidation, acyl-CoA synthesis (M00086)
- Fatty acid biosynthesis, elongation (M00083)
- Fatty acid elongation in mitochondria (M00085)
- beta-Oxidation (M00087)
